Glycerophospholipid metabolism in Ligilactobacillus acidipiscis
Subsystem of Lactobacillus acidipiscis strain DSM 15353 (Tjmoutinho/Lactobacillus), a genome-scale metabolic model of Ligilactobacillus acidipiscis. It holds 10 reactions and 9 genes.
The model file names no subsystems; reactions are grouped by the subsystem or pathway that their identifiers have in BiGG, VMH, KEGG or MetaCyc, so a group may be only a fragment of its pathway.

1. sn-Glycero-3-phosphocholine glycerophosphohydrolase (rxn00758_c), EC 3.1.4.2, 3.1.4.46
   H2O + Glycerophosphocholine → H+ + Glycerol-3-phosphate + Choline  (cytosol)
   Genes: 89059_._3_._peg_._2225

2. sn-Glycerol-3-phosphate:oxygen 2-oxidoreductase (rxn00614_c), EC 1.1.3.21
   O2 + Glycerol-3-phosphate → H2O2 + Glycerone-phosphate  (cytosol)
   Genes: 89059_._3_._peg_._156

3. sn-Glycerol-3-phosphate:NADP+ 2-oxidoreductase (rxn00612_c), EC 1.1.1.94
   NADP + Glycerol-3-phosphate ⇌ NADPH + H+ + Glycerone-phosphate  (cytosol)
   Genes: 89059_._3_._peg_._2039 or 89059_._3_._peg_._2039

4. sn-Glycerol-3-phosphate:NAD+ 2-oxidoreductase (rxn00611_c), EC 1.1.1.8, 1.1.1.94
   NAD + Glycerol-3-phosphate ⇌ NADH + H+ + Glycerone-phosphate  (cytosol)
   Genes: 89059_._3_._peg_._2039 or 89059_._3_._peg_._2039

5. sn-Glycerol-3-phosphate:(acceptor) 2-oxidoreductase (rxn00616_c), EC 1.1.5.3, 1.1.99.5
   FAD + H+ + Glycerol-3-phosphate ⇌ Glycerone-phosphate + FADH2  (cytosol)
   Genes: 89059_._3_._peg_._566

6. sn-Glycero-3-phosphoethanolamine glycerophosphohydrolase (rxn01073_c), EC 3.1.4.2, 3.1.4.46
   H2O + Glycerophosphoethanolamine ⇌ H+ + Glycerol-3-phosphate + Aminoethanol  (cytosol)
   Genes: 89059_._3_._peg_._2225

7. CTP:sn-glycerol-3-phosphate cytidylyltransferase (rxn00621_c), EC 2.7.7.39
   CTP + Glycerol-3-phosphate ⇌ PPi + CDPglycerol  (cytosol)
   Genes: 89059_._3_._peg_._1798 or 89059_._3_._peg_._1805

8. ethanolamine ammonia-lyase (acetaldehyde-forming) (rxn00539_c), EC 4.3.1.7
   Aminoethanol ⇌ NH3 + Acetaldehyde  (cytosol)
   Genes: 89059_._3_._peg_._1909

9. ATP:choline phosphotransferase (rxn00751_c), EC 2.7.1.32
   ATP + Choline ⇌ ADP + H+ + Phosphocholine  (cytosol)
   Genes: 89059_._3_._peg_._572

10. CTP:ethanolamine-phosphate cytidylyltransferase (rxn01479_c), EC 2.7.7.14
   CTP + Phosphoethanolamine ⇌ PPi + CDPethanolamine  (cytosol)
   Genes: 89059_._3_._peg_._799